gallate degradation III (anaerobic) in an organism or community that the file does not name
Subsystem of HS (PaulineGHG/aucomana), a genome-scale metabolic model of an organism or community that the file does not name. It holds 5 reactions and 11 genes.

reaction | equation | compartment | EC | gene rule | PMID
propionate kinase | acetate + ATP <=> ADP + acetyl phosphate | cytosol | - | (EcHS_A3303) or (EcHS_A2446) or (EcHS_A1941) | -
phosphate acetyltransferase | phosphate + acetyl-CoA <=> acetyl phosphate + CoA | cytosol | - | (EcHS_A2592) or (EcHS_A2587) or (EcHS_A2447) or (EcHS_A2691) | -
Butanoyl-CoA:acetate CoA-transferase | butanoyl-CoA + acetate <=> acetyl-CoA + butanoate | cytosol | - | (EcHS_A2362) or (EcHS_A2363) | -
3-hydroxy-5-oxohexanoyl-CoA:acetate CoA-transferase | 3-hydroxy-5-oxohexanoyl-CoA + acetate => 3-hydroxy-5-oxohexanoate + acetyl-CoA | cytosol | - | (EcHS_A2363) or (EcHS_A2362) | -
(S)-3-hydroxybutanoyl-CoA dehydrogenase | (S)-3-hydroxybutanoyl-CoA <=> H2O + crotonyl-CoA | cytosol | - | (EcHS_A4452) or (EcHS_A2492) | -

Genes: EcHS_A3303, EcHS_A2446, EcHS_A1941, EcHS_A2592, EcHS_A2587, EcHS_A2447, EcHS_A2691, EcHS_A2362, EcHS_A2363, EcHS_A4452, EcHS_A2492